One subsystem of Pseudomonas_E_yamanorum_MAG_02__testmultiplegenomes_RAST_fbamodel_SEED_model (TheMEMOLab/SalmonMicrobialGenomeAtlas_SMGA), a genome-scale metabolic model of an organism or community that the file does not name: 14 reactions and 16 genes.
The model file names no subsystems; reactions are grouped by the subsystem or pathway that their identifiers have in BiGG, VMH, KEGG or MetaCyc, so a group may be only a fragment of its pathway.

reaction | equation | compartment | EC | gene rule | PMID
(S)-3-Hydroxyhexadecanoyl-CoA hydro-lyase | (S)-3-Hydroxyhexadecanoyl-CoA ⇌ H2O + (2E)-Hexadecenoyl-CoA | cytosol_0 | 4.2.1.17, 4.2.1.74 | (Pseudomonas_E_yamanorum_MAG_02__testmultiplegenomes.RAST.CDS.4621 or Pseudomonas_E_yamanorum_MAG_02__testmultiplegenomes.RAST.CDS.5293 or Pseudomonas_E_yamanorum_MAG_02__testmultiplegenomes.RAST.CDS.4128 or Pseudomonas_E_yamanorum_MAG_02__testmultiplegenomes.RAST.CDS.4745) or Pseudomonas_E_yamanorum_MAG_02__testmultiplegenomes.RAST.CDS.219 | -
(S)-Hydroxyhexanoyl-CoA:NAD+ oxidoreductase | NAD + (S)-Hydroxyhexanoyl-CoA ⇌ NADH + H+ + 3-Oxohexanoyl-CoA | cytosol_0 | 1.1.1.211, 1.1.1.35 | Pseudomonas_E_yamanorum_MAG_02__testmultiplegenomes.RAST.CDS.1841 or Pseudomonas_E_yamanorum_MAG_02__testmultiplegenomes.RAST.CDS.3460 or Pseudomonas_E_yamanorum_MAG_02__testmultiplegenomes.RAST.CDS.5293 or Pseudomonas_E_yamanorum_MAG_02__testmultiplegenomes.RAST.CDS.4745 or Pseudomonas_E_yamanorum_MAG_02__testmultiplegenomes.RAST.CDS.4621 | -
butanoyl CoA acetyl CoA C butanoyltransferase | Acetyl-CoA + Butyryl-CoA ⇌ CoA + 3-Oxohexanoyl-CoA | cytosol_0 | 2.3.1.16, 2.3.1.9 | (Pseudomonas_E_yamanorum_MAG_02__testmultiplegenomes.RAST.CDS.5131 or Pseudomonas_E_yamanorum_MAG_02__testmultiplegenomes.RAST.CDS.579 or Pseudomonas_E_yamanorum_MAG_02__testmultiplegenomes.RAST.CDS.693 or Pseudomonas_E_yamanorum_MAG_02__testmultiplegenomes.RAST.CDS.728 or Pseudomonas_E_yamanorum_MAG_02__testmultiplegenomes.RAST.CDS.1150 or Pseudomonas_E_yamanorum_MAG_02__testmultiplegenomes.RAST.CDS.4622 or Pseudomonas_E_yamanorum_MAG_02__testmultiplegenomes.RAST.CDS.4744) or (Pseudomonas_E_yamanorum_MAG_02__testmultiplegenomes.RAST.CDS.4302 or Pseudomonas_E_yamanorum_MAG_02__testmultiplegenomes.RAST.CDS.4744 or Pseudomonas_E_yamanorum_MAG_02__testmultiplegenomes.RAST.CDS.1150) | -
(S)-Hydroxyhexanoyl-CoA hydro-lyase | (S)-Hydroxyhexanoyl-CoA ⇌ H2O + (2E)-Hexenoyl-CoA | cytosol_0 | 4.2.1.-, 4.2.1.17, 4.2.1.74 | Pseudomonas_E_yamanorum_MAG_02__testmultiplegenomes.RAST.CDS.219 or (Pseudomonas_E_yamanorum_MAG_02__testmultiplegenomes.RAST.CDS.4621 or Pseudomonas_E_yamanorum_MAG_02__testmultiplegenomes.RAST.CDS.5293 or Pseudomonas_E_yamanorum_MAG_02__testmultiplegenomes.RAST.CDS.4128 or Pseudomonas_E_yamanorum_MAG_02__testmultiplegenomes.RAST.CDS.4745) | -
Hexanoyl-CoA:acetyl-CoA C-acyltransferase | Acetyl-CoA + Hexanoyl-CoA ⇌ CoA + 3-Oxooctanoyl-CoA | cytosol_0 | 2.3.1.16 | Pseudomonas_E_yamanorum_MAG_02__testmultiplegenomes.RAST.CDS.728 or Pseudomonas_E_yamanorum_MAG_02__testmultiplegenomes.RAST.CDS.1150 or Pseudomonas_E_yamanorum_MAG_02__testmultiplegenomes.RAST.CDS.5131 or Pseudomonas_E_yamanorum_MAG_02__testmultiplegenomes.RAST.CDS.579 or Pseudomonas_E_yamanorum_MAG_02__testmultiplegenomes.RAST.CDS.693 or Pseudomonas_E_yamanorum_MAG_02__testmultiplegenomes.RAST.CDS.4744 or Pseudomonas_E_yamanorum_MAG_02__testmultiplegenomes.RAST.CDS.4622 | -
(S)-Hydroxydecanoyl-CoA hydro-lyase | (S)-Hydroxydecanoyl-CoA ⇌ H2O + (2E)-Decenoyl-CoA | cytosol_0 | 4.2.1.17, 4.2.1.74 | (Pseudomonas_E_yamanorum_MAG_02__testmultiplegenomes.RAST.CDS.5293 or Pseudomonas_E_yamanorum_MAG_02__testmultiplegenomes.RAST.CDS.4745 or Pseudomonas_E_yamanorum_MAG_02__testmultiplegenomes.RAST.CDS.4128 or Pseudomonas_E_yamanorum_MAG_02__testmultiplegenomes.RAST.CDS.4621) or Pseudomonas_E_yamanorum_MAG_02__testmultiplegenomes.RAST.CDS.219 | -
(S)-3-Hydroxydodecanoyl-CoA hydro-lyase | (S)-3-Hydroxydodecanoyl-CoA ⇌ H2O + (2E)-Dodecenoyl-CoA | cytosol_0 | 4.2.1.17, 4.2.1.74 | (Pseudomonas_E_yamanorum_MAG_02__testmultiplegenomes.RAST.CDS.4621 or Pseudomonas_E_yamanorum_MAG_02__testmultiplegenomes.RAST.CDS.5293 or Pseudomonas_E_yamanorum_MAG_02__testmultiplegenomes.RAST.CDS.4128 or Pseudomonas_E_yamanorum_MAG_02__testmultiplegenomes.RAST.CDS.4745) or Pseudomonas_E_yamanorum_MAG_02__testmultiplegenomes.RAST.CDS.219 | -
Octanoyl-CoA:acetyl-CoA C-acyltransferase | Acetyl-CoA + Octanoyl-CoA ⇌ CoA + 3-Oxodecanoyl-CoA | cytosol_0 | 2.3.1.16 | (Pseudomonas_E_yamanorum_MAG_02__testmultiplegenomes.RAST.CDS.4622 or Pseudomonas_E_yamanorum_MAG_02__testmultiplegenomes.RAST.CDS.4744 or Pseudomonas_E_yamanorum_MAG_02__testmultiplegenomes.RAST.CDS.5131 or Pseudomonas_E_yamanorum_MAG_02__testmultiplegenomes.RAST.CDS.579 or Pseudomonas_E_yamanorum_MAG_02__testmultiplegenomes.RAST.CDS.693 or Pseudomonas_E_yamanorum_MAG_02__testmultiplegenomes.RAST.CDS.728 or Pseudomonas_E_yamanorum_MAG_02__testmultiplegenomes.RAST.CDS.1150) or (Pseudomonas_E_yamanorum_MAG_02__testmultiplegenomes.RAST.CDS.693 or Pseudomonas_E_yamanorum_MAG_02__testmultiplegenomes.RAST.CDS.579 or Pseudomonas_E_yamanorum_MAG_02__testmultiplegenomes.RAST.CDS.5131 or Pseudomonas_E_yamanorum_MAG_02__testmultiplegenomes.RAST.CDS.1150 or Pseudomonas_E_yamanorum_MAG_02__testmultiplegenomes.RAST.CDS.728 or Pseudomonas_E_yamanorum_MAG_02__testmultiplegenomes.RAST.CDS.4622 or Pseudomonas_E_yamanorum_MAG_02__testmultiplegenomes.RAST.CDS.4744) | -
myristoyl-CoA:acetylCoA C-myristoyltransferase | Acetyl-CoA + Myristoyl-CoA ⇌ CoA + 3-Oxopalmitoyl-CoA | cytosol_0 | 2.3.1.155, 2.3.1.16 | Pseudomonas_E_yamanorum_MAG_02__testmultiplegenomes.RAST.CDS.4744 or Pseudomonas_E_yamanorum_MAG_02__testmultiplegenomes.RAST.CDS.4622 or Pseudomonas_E_yamanorum_MAG_02__testmultiplegenomes.RAST.CDS.728 or Pseudomonas_E_yamanorum_MAG_02__testmultiplegenomes.RAST.CDS.1150 or Pseudomonas_E_yamanorum_MAG_02__testmultiplegenomes.RAST.CDS.5131 or Pseudomonas_E_yamanorum_MAG_02__testmultiplegenomes.RAST.CDS.579 or Pseudomonas_E_yamanorum_MAG_02__testmultiplegenomes.RAST.CDS.693 | -
(S)-Hydroxyoctanoyl-CoA hydro-lyase | (S)-Hydroxyoctanoyl-CoA ⇌ H2O + (2E)-Octenoyl-CoA | cytosol_0 | 4.2.1.17, 4.2.1.74 | (Pseudomonas_E_yamanorum_MAG_02__testmultiplegenomes.RAST.CDS.4621 or Pseudomonas_E_yamanorum_MAG_02__testmultiplegenomes.RAST.CDS.4128 or Pseudomonas_E_yamanorum_MAG_02__testmultiplegenomes.RAST.CDS.4745 or Pseudomonas_E_yamanorum_MAG_02__testmultiplegenomes.RAST.CDS.5293) or Pseudomonas_E_yamanorum_MAG_02__testmultiplegenomes.RAST.CDS.219 | -
Decanoyl-CoA:acetyl-CoA C-acyltransferase | Acetyl-CoA + Decanoyl-CoA ⇌ CoA + 3-Oxododecanoyl-CoA | cytosol_0 | 2.3.1.16 | (Pseudomonas_E_yamanorum_MAG_02__testmultiplegenomes.RAST.CDS.5131 or Pseudomonas_E_yamanorum_MAG_02__testmultiplegenomes.RAST.CDS.579 or Pseudomonas_E_yamanorum_MAG_02__testmultiplegenomes.RAST.CDS.693 or Pseudomonas_E_yamanorum_MAG_02__testmultiplegenomes.RAST.CDS.728 or Pseudomonas_E_yamanorum_MAG_02__testmultiplegenomes.RAST.CDS.1150 or Pseudomonas_E_yamanorum_MAG_02__testmultiplegenomes.RAST.CDS.4622 or Pseudomonas_E_yamanorum_MAG_02__testmultiplegenomes.RAST.CDS.4744) or (Pseudomonas_E_yamanorum_MAG_02__testmultiplegenomes.RAST.CDS.1150 or Pseudomonas_E_yamanorum_MAG_02__testmultiplegenomes.RAST.CDS.728 or Pseudomonas_E_yamanorum_MAG_02__testmultiplegenomes.RAST.CDS.579 or Pseudomonas_E_yamanorum_MAG_02__testmultiplegenomes.RAST.CDS.693 or Pseudomonas_E_yamanorum_MAG_02__testmultiplegenomes.RAST.CDS.5131 or Pseudomonas_E_yamanorum_MAG_02__testmultiplegenomes.RAST.CDS.4744 or Pseudomonas_E_yamanorum_MAG_02__testmultiplegenomes.RAST.CDS.4622) | -
Palmitoyl-CoA hydrolase | H2O + Palmitoyl-CoA → CoA + H+ + Palmitate | cytosol_0 | 3.1.2.2, 3.1.2.22 | Pseudomonas_E_yamanorum_MAG_02__testmultiplegenomes.RAST.CDS.2091 | -
(S)-3-Hydroxytetradecanoyl-CoA hydro-lyase | (S)-3-Hydroxytetradecanoyl-CoA ⇌ H2O + (2E)-Tetradecenoyl-CoA | cytosol_0 | 4.2.1.17, 4.2.1.74 | (Pseudomonas_E_yamanorum_MAG_02__testmultiplegenomes.RAST.CDS.4621 or Pseudomonas_E_yamanorum_MAG_02__testmultiplegenomes.RAST.CDS.5293 or Pseudomonas_E_yamanorum_MAG_02__testmultiplegenomes.RAST.CDS.4745 or Pseudomonas_E_yamanorum_MAG_02__testmultiplegenomes.RAST.CDS.4128) or Pseudomonas_E_yamanorum_MAG_02__testmultiplegenomes.RAST.CDS.219 | -
Lauroyl-CoA:acetyl-CoA C-acyltransferase | Acetyl-CoA + Lauroyl-CoA ⇌ CoA + 3-Oxotetradecanoyl-CoA | cytosol_0 | 2.3.1.16 | (Pseudomonas_E_yamanorum_MAG_02__testmultiplegenomes.RAST.CDS.4622 or Pseudomonas_E_yamanorum_MAG_02__testmultiplegenomes.RAST.CDS.4744 or Pseudomonas_E_yamanorum_MAG_02__testmultiplegenomes.RAST.CDS.5131 or Pseudomonas_E_yamanorum_MAG_02__testmultiplegenomes.RAST.CDS.579 or Pseudomonas_E_yamanorum_MAG_02__testmultiplegenomes.RAST.CDS.693 or Pseudomonas_E_yamanorum_MAG_02__testmultiplegenomes.RAST.CDS.728 or Pseudomonas_E_yamanorum_MAG_02__testmultiplegenomes.RAST.CDS.1150) or (Pseudomonas_E_yamanorum_MAG_02__testmultiplegenomes.RAST.CDS.1150 or Pseudomonas_E_yamanorum_MAG_02__testmultiplegenomes.RAST.CDS.728 or Pseudomonas_E_yamanorum_MAG_02__testmultiplegenomes.RAST.CDS.579 or Pseudomonas_E_yamanorum_MAG_02__testmultiplegenomes.RAST.CDS.693 or Pseudomonas_E_yamanorum_MAG_02__testmultiplegenomes.RAST.CDS.5131 or Pseudomonas_E_yamanorum_MAG_02__testmultiplegenomes.RAST.CDS.4744 or Pseudomonas_E_yamanorum_MAG_02__testmultiplegenomes.RAST.CDS.4622) | -

Subsystem: Fatty acid elongation